Terpenoid backbone biosynthesis in an organism or community that the file does not name
Subsystem of SRR9220244.asm1 (Gibbons-Lab/2021_microbiome_course_data), a genome-scale metabolic model of an organism or community that the file does not name. It holds 6 reactions and 4 genes.
The model file names no subsystems; reactions are grouped by the subsystem or pathway that their identifiers have in BiGG, VMH, KEGG or MetaCyc, so a group may be only a fragment of its pathway.

1. MECDPDH4E
   2-C-methyl-D-erythritol 2,4-cyclodiphosphate + Reduced ferredoxin + H+ <=> Oxidized ferredoxin + 1-hydroxy-2-methyl-2-(E)-butenyl 4-diphosphate + H2O  (cytosol)
   Genes: k141_132_62

2. 1-hydroxy-2-methyl-2-(E)-butenyl 4-diphosphate reductase (dmpp) (DMPPS_syn), EC 1.17.1.2
   1-hydroxy-2-methyl-2-(E)-butenyl 4-diphosphate + H+ + NADPH => Dimethylallyl diphosphate + H2O + NADP+  (cytosol)
   Genes: k141_277_82

3. 1-hydroxy-2-methyl-2-(E)-butenyl 4-diphosphate reductase (ipdp) (IPDPS_syn), EC 1.17.1.2
   1-hydroxy-2-methyl-2-(E)-butenyl 4-diphosphate + H+ + NADPH => H2O + Isopentenyl diphosphate + NADP+  (cytosol)
   Genes: k141_277_82

4. Geranylgeranyltranstransferase (GGTT), EC 2.5.1.81
   Geranylgeranyl diphosphate + Isopentenyl diphosphate => All trans Pentaprenyl diphosphate + Diphosphate  (cytosol)
   Genes: k141_5_26 or k141_68_36

5. Trans pentaprenyltranstransferase (PPTT), EC 2.5.1.-
   Isopentenyl diphosphate + All trans Pentaprenyl diphosphate => All trans Hexaprenyl diphosphate + Diphosphate  (cytosol)
   Genes: k141_68_36

6. 2C-methyl-D-erythritol 2,4 cyclodiphosphate dehydratase (MECDPDH_syn)
   2-C-methyl-D-erythritol 2,4-cyclodiphosphate + NADPH => 1-hydroxy-2-methyl-2-(E)-butenyl 4-diphosphate + H2O + NADP+  (cytosol)
   Genes: k141_132_62